# Cardiolipin Biosynthesis CL(18:2(9Z,12Z)/20:3(11Z,14Z,17Z)/22:5(7Z,10Z,13Z,16Z,19Z)/18:2(9Z,12Z)) (PW249959)

Organism: Homo sapiens
Category: Metabolic

## Summary
Cardiolipin (CL) is an important component of the inner mitochondrial membrane where it constitutes about 20% of the total lipid composition. It is essential for the optimal function of numerous enzymes that are involved in mitochondrial energy metabolism (Wikipedia). Cardiolipin biosynthesis occurs mainly in the mitochondria, but there also exists an alternative synthesis route for CDP-diacylglycerol that takes place in the endoplasmic reticulum. This second route may supplement this pathway. All membrane-localized enzymes are coloured dark green in the image. First, dihydroxyacetone phosphate (or glycerone phosphate) from glycolysis is used by the cytosolic enzyme glycerol-3-phosphate dehydrogenase [NAD(+)] to synthesize sn-glycerol 3-phosphate. Second, the mitochondrial outer membrane enzyme glycerol-3-phosphate acyltransferase esterifies an acyl-group to the sn-1 position of sn-glycerol 3-phosphate to form 1-acyl-sn-glycerol 3-phosphate (lysophosphatidic acid or LPA). Third, the enzyme 1-acyl-sn-glycerol-3-phosphate acyltransferase converts LPA into phosphatidic acid (PA or 1,2-diacyl-sn-glycerol 3-phosphate) by esterifying an acyl-group to the sn-2 position of the glycerol backbone. PA is then transferred to the inner mitochondrial membrane to continue cardiolipin synthesis. Fourth, magnesium-dependent phosphatidate cytidylyltransferase catalyzes the conversion of PA into CDP-diacylglycerol. Fifth, CDP-diacylglycerol--glycerol-3-phosphate 3-phosphatidyltransferase synthesizes phosphatidylglycerophosphate (PGP). Sixth, phosphatidylglycerophosphatase and protein-tyrosine phosphatase dephosphorylates PGP to form phosphatidylglycerol (PG). Last, cardiolipin synthase catalyzes the synthesis of cardiolipin by transferring a phosphatidyl group from a second CDP-diacylglycerol to PG. It requires a divalent metal cation cofactor.

## Reactions among these elements
1. Dihydroxyacetone phosphate + NADH => Glycerol 3-phosphate + NAD; catalyst: Glycerol-3-phosphate dehydrogenase [NAD(+)], cytoplasmic (GPD1)
2. Linoleoyl-CoA + Glycerol 3-phosphate => Coenzyme A + LysoPA(18:2(9Z,12Z)/0:0); catalyst: Glycerol-3-phosphate acyltransferase (GPAM), glycerol-3-phosphate acyltransferase

## Proteins
Glycerol-3-phosphate dehydrogenase [NAD(+)], cytoplasmic (GPD1, P21695); 1-Acyl-sn-glycerol-3-phosphate acyltransferase epsilon (AGPAT5, Q9NUQ2); Phosphatidate cytidylyltransferase 2 (CDS2, O95674); CDP-diacylglycerol--glycerol-3-phosphate 3-phosphatidyltransferase, mitochondrial (PGS1, Q32NB8); Phosphatidylglycerophosphatase and protein-tyrosine phosphatase 1 (PTPMT1, Q8WUK0); Cardiolipin synthase (CRLS1, Q9UJA2); Glycerol-3-phosphate acyltransferase

## Genes in the diagram
GPAM

## Metabolites
CDP-DG(22:5(7Z,10Z,13Z,16Z,19Z)/18:2(9Z,12Z)); Coenzyme A; Cytidine monophosphate; Cytidine triphosphate; Dihydroxyacetone phosphate; Eicosatrienoyl-CoA; Glycerol 3-phosphate; Hydrogen Ion; Linoleoyl-CoA; LysoPA(18:2(9Z,12Z)/0:0); NAD; NADH; PG(16:0/16:0); Phosphate; Pyrophosphate; Water

## References
PMID 16678169, PMID 21173190, PMID 22409430, PMID 18238778